Lysine metabolism in Lactobacillus gastricus PS3
Subsystem of AGORA 1.03 Lactobacillus gastricus PS3, a genome-scale metabolic model of Lactobacillus gastricus PS3. It holds 8 reactions and 5 genes.

- N2-Acetyl-L-aminoadipyl-delta-phosphate + NADPH → N2-Acetyl-L-aminoadipate semialdehyde + NADP+ + phosphate in the cytosol. Lysine biosynthesis AAA pathway 2/AcetylCoA to Lysine, encoded by g.24613.CDS.1692.
- H2O + N6-Acetyl-LL-2,6-diaminoheptanedioate → LL-2,6-Diaminoheptanedioate + acetate in the cytosol. N-acetyl-L,L-diaminopimelate deacetylase irreversible, encoded by g.24613.CDS.11.
- LL-2,6-Diaminoheptanedioate ⇌ meso-2,6-Diaminoheptanedioate in the cytosol. diaminopimelate epimerase (EC 5.1.1.7), encoded by g.24613.CDS.689.
- meso-2,6-Diaminoheptanedioate + H+ → CO2 + L-lysinium(1+) in the cytosol. diaminopimelate decarboxylase (EC 4.1.1.20), encoded by g.24613.CDS.63.
- 2,3-Dihydrodipicolinate + H+ + NADPH ⇌ NADP+ + 2,3,4,5-Tetrahydrodipicolinate in the cytosol. Dihydrodipicolinate reductase (NADPH), reversible, no gene assigned.
- L-glutamate(1-) + H2O + H+ + 2,3,4,5-Tetrahydrodipicolinate → LL-2,6-Diaminoheptanedioate + 2-Oxoglutarate in the cytosol. L,L-diaminopimelate aminotransferase (irreversible), no gene assigned.
- 2-Oxoglutarate + N6-Acetyl-LL-2,6-diaminoheptanedioate ⇌ N Acetyl L 2 amino 6 oxopimelate + L-glutamate(1-) in the cytosol. Acetyl-L,L-diaminopimelate aminotransferase, encoded by g.24613.CDS.138.
- L-2-Amino-6-oxopimelate → H2O + H+ + 2,3,4,5-Tetrahydrodipicolinate in the cytosol. L-2-Amino-6-oxopimelate conversion to 2,3,4,5-Tetrahydrodipicolinate (spontaneous), encoded by unknown gene.